# De Novo Triacylglycerol Biosynthesis TG(22:0/22:6(4Z,7Z,10Z,13Z,16Z,19Z)/18:3(6Z,9Z,12Z)) (SMP0020061, PW020936)

Organism: Homo sapiens
Category: Metabolite Pathway / Metabolic

## Reactions
1. NADH + Dihydroxyacetone phosphate + Hydrogen Ion => NAD + Glycerol 3-phosphate; catalyst: Glycerol-3-phosphate dehydrogenase [NAD(+)], cytoplasmic (GPD1)
2. Docosanoyl-CoA + Glycerol 3-phosphate => Coenzyme A + LPA(22:0/0:0); catalyst: Glycerol-3-phosphate acyltransferase 1, mitochondrial (GPAM)
3. Docosahexaenoyl-CoA + LPA(22:0/0:0) => Coenzyme A + PA(22:0/22:6(4Z,7Z,10Z,13Z,16Z,19Z)); catalyst: 1-acyl-sn-glycerol-3-phosphate acyltransferase alpha (AGPAT1)
4. Water + PA(22:0/22:6(4Z,7Z,10Z,13Z,16Z,19Z)) => DG(22:0/22:6(4Z,7Z,10Z,13Z,16Z,19Z)/0:0) + Phosphate; catalyst: Phosphatidate phosphatase LPIN1 (LPIN1)
5. DG(22:0/22:6(4Z,7Z,10Z,13Z,16Z,19Z)/0:0) + gamma-Linolenoyl-CoA => Coenzyme A + TG(22:0/22:6(4Z,7Z,10Z,13Z,16Z,19Z)/18:3(6Z,9Z,12Z)); catalyst: Diacylglycerol O-acyltransferase 1 (DGAT1)

## Linked pathways
Glycolysis via Dihydroxyacetone phosphate

## Proteins
Glycerol-3-phosphate acyltransferase 1, mitochondrial (GPAM, Q9HCL2); Glycerol-3-phosphate dehydrogenase [NAD(+)], cytoplasmic (GPD1, P21695); 1-acyl-sn-glycerol-3-phosphate acyltransferase alpha (AGPAT1, Q99943); Diacylglycerol O-acyltransferase 1 (DGAT1, O75907); Phosphatidate phosphatase LPIN1 (LPIN1, Q14693)

## Metabolites
Coenzyme A; DG(22:0/22:6(4Z,7Z,10Z,13Z,16Z,19Z)/0:0); Dihydroxyacetone phosphate; Docosahexaenoyl-CoA; Docosanoyl-CoA; Glycerol 3-phosphate; Hydrogen Ion; LPA(22:0/0:0); NAD; NADH; PA(22:0/22:6(4Z,7Z,10Z,13Z,16Z,19Z)); Phosphate; TG(22:0/22:6(4Z,7Z,10Z,13Z,16Z,19Z)/18:3(6Z,9Z,12Z)); Water; gamma-Linolenoyl-CoA

## Summary
A triglyceride (TG, triacylglycerol, TAG, or triacylglyceride) is an ester derived from glycerol and three fatty acids. Triglycerides are the main constituents of body fat in humans and other animals, as well as vegetable fat. They are also present in the blood to enable the bidirectional transference of adipose fat and blood glucose from the liver, and are a major component of human skin oils. (Wikipedia) De novo biosynthesis of triglycerides is also known as the phosphatidic acid pathway, and it is mainly associated with the liver and adipose tissue. All membrane-localized enzymes are coloured dark green in the image. First, dihydroxyacetone phosphate (or glycerone phosphate) from glycolysis is used by the cytosolic enzyme glycerol-3-phosphate dehydrogenase [NAD(+)] to synthesize sn-glycerol 3-phosphate. Second, the mitochondrial outer membrane enzyme glycerol-3-phosphate acyltransferase esterifies an acyl-group to the sn-1 position of sn-glycerol 3-phosphate to form 1-acyl-sn-glycerol 3-phosphate (lysophosphatidic acid or LPA). The next three steps are localized to the endoplasmic reticulum membrane. The enzyme 1-acyl-sn-glycerol-3-phosphate acyltransferase converts LPA into phosphatidic acid (1,2-diacyl-sn-glycerol 3-phosphate) by esterifying an acyl-group to the sn-2 position of the glycerol backbone. Next, magnesium-dependent phosphatidate phosphatase catalyzes the conversion of phosphatidic acid into diacylglycerol. Last, the enzyme diacylglycerol O-acyltransferase synthesizes triacylglycerol from diacylglycerol and a fatty acyl-CoA.

## References
PMID 18238778, PMID 21873652, PMID 16214399, PMID 8944226, PMID 24549054, PMID 7772607, PMID 14702039, PMID 17974005